One subsystem of Model Exported from COBRA Toolbox (emilpaulitz/PCM), a genome-scale metabolic model of an organism or community that the file does not name: 5926 reactions and 125 genes (part 99 of 223).

reaction | equation | compartment | EC | gene rule | PMID
photosystem II | 2 H2O, water [chloroplast] + 4 H+, proton [chloroplast] + 4 Photon [chloroplast] + 2 Plastoquinone-9 [chloroplast] + 0.00847227 prot_G00024 [chloroplast] + 0.00585607 prot_G00137 [chloroplast] + 0.00852701 prot_G00232 [chloroplast] + 0.0043989 prot_G00284 [chloroplast] + 0.00411388 prot_G00503 [chloroplast] + 0.00354605 prot_G00579 [chloroplast] + 0.0105973 prot_G00800 [chloroplast] + 0.00334461 prot_G00816 [chloroplast] + 0.00721216 prot_G01079 [chloroplast] + 0.0118793 prot_G01589 [chloroplast] + 0.0170967 prot_G01731 [chloroplast] + 0.0033811 prot_G01765 [chloroplast] + 0.014829 prot_G01779 [chloroplast] + 0.0144323 prot_P56761 [chloroplast] + 0.00342562 prot_P56779 [chloroplast] + 0.00150243 prot_P56781 [chloroplast] + 0.0025454 prot_P56782 [chloroplast] + 0.00239724 prot_P56790 [chloroplast] + 0.00163125 prot_P60129 [chloroplast] + 0.00139477 prot_P61839 [chloroplast] + 0.00161446 prot_P62095 [chloroplast] + 0.00152104 prot_P62100 [chloroplast] + 0.00138054 prot_P62109 [chloroplast] + 0.00172321 prot_P62113 [chloroplast] => O2, oxygen [chloroplast] + 4 H+, proton [thylakoidLumen] + 2 Plastoquinol-9 [chloroplast] | several | 1.10.3.9 | ATTanz_1_CG10300 and ATTanz_1_CG10430 and ATTanz_1_CG11360 and ATTanz_1_CG11450 and ATTanz_1_1G15490 and ATTanz_1_1G42390 and ATTanz_1_1G59910 and ATTanz_1_1G70640 and ATTanz_1_2G14190 and ATTanz_1_2G29960 and ATTanz_1_3G30260 and ATTanz_1_3G46540 and ATTanz_1_4G28350 and AtCg00070 and AtCg00080 and AtCg00220 and AtCg00270 and AtCg00300 and AtCg00550 and AtCg00560 and AtCg00570 and AtCg00580 and AtCg00690 and AtCg00700 | -
photosystem II | 2 H2O, water [chloroplast] + 4 H+, proton [chloroplast] + 4 Photon [chloroplast] + 2 Plastoquinone-9 [chloroplast] + 0.00847227 prot_G00024 [chloroplast] + 0.00585607 prot_G00137 [chloroplast] + 0.00852701 prot_G00232 [chloroplast] + 0.0043989 prot_G00284 [chloroplast] + 0.00411388 prot_G00503 [chloroplast] + 0.00354605 prot_G00579 [chloroplast] + 0.0105973 prot_G00800 [chloroplast] + 0.00334461 prot_G00816 [chloroplast] + 0.00721216 prot_G01079 [chloroplast] + 0.0118793 prot_G01589 [chloroplast] + 0.0033811 prot_G01722 [chloroplast] + 0.0167511 prot_G01767 [chloroplast] + 0.014829 prot_G01779 [chloroplast] + 0.0144323 prot_P56761 [chloroplast] + 0.00342562 prot_P56779 [chloroplast] + 0.00150243 prot_P56781 [chloroplast] + 0.0025454 prot_P56782 [chloroplast] + 0.00239724 prot_P56790 [chloroplast] + 0.00163125 prot_P60129 [chloroplast] + 0.00139477 prot_P61839 [chloroplast] + 0.00161446 prot_P62095 [chloroplast] + 0.00152104 prot_P62100 [chloroplast] + 0.00138054 prot_P62109 [chloroplast] + 0.00172321 prot_P62113 [chloroplast] => O2, oxygen [chloroplast] + 4 H+, proton [thylakoidLumen] + 2 Plastoquinol-9 [chloroplast] | several | 1.10.3.9 | ATTanz_1_CG10300 and ATTanz_1_CG10430 and ATTanz_1_CG11350 and ATTanz_1_CG11460 and ATTanz_1_1G15490 and ATTanz_1_1G42390 and ATTanz_1_1G59910 and ATTanz_1_1G70640 and ATTanz_1_2G14190 and ATTanz_1_2G29960 and ATTanz_1_3G30260 and ATTanz_1_3G46540 and ATTanz_1_4G28350 and AtCg00070 and AtCg00080 and AtCg00220 and AtCg00270 and AtCg00300 and AtCg00550 and AtCg00560 and AtCg00570 and AtCg00580 and AtCg00690 and AtCg00700 | -
photosystem II | 2 H2O, water [chloroplast] + 4 H+, proton [chloroplast] + 4 Photon [chloroplast] + 2 Plastoquinone-9 [chloroplast] + 0.00847227 prot_G00024 [chloroplast] + 0.00585607 prot_G00137 [chloroplast] + 0.00852701 prot_G00232 [chloroplast] + 0.0043989 prot_G00284 [chloroplast] + 0.00411388 prot_G00503 [chloroplast] + 0.00354605 prot_G00579 [chloroplast] + 0.0105973 prot_G00800 [chloroplast] + 0.00334461 prot_G00816 [chloroplast] + 0.00721216 prot_G01079 [chloroplast] + 0.0266649 prot_G01698 [chloroplast] + 0.0118793 prot_G01706 [chloroplast] + 0.0170967 prot_G01731 [chloroplast] + 0.0033811 prot_G01765 [chloroplast] + 0.0144323 prot_P56761 [chloroplast] + 0.00342562 prot_P56779 [chloroplast] + 0.00150243 prot_P56781 [chloroplast] + 0.0025454 prot_P56782 [chloroplast] + 0.00239724 prot_P56790 [chloroplast] + 0.00163125 prot_P60129 [chloroplast] + 0.00139477 prot_P61839 [chloroplast] + 0.00161446 prot_P62095 [chloroplast] + 0.00152104 prot_P62100 [chloroplast] + 0.00138054 prot_P62109 [chloroplast] + 0.00172321 prot_P62113 [chloroplast] => O2, oxygen [chloroplast] + 4 H+, proton [thylakoidLumen] + 2 Plastoquinol-9 [chloroplast] | several | 1.10.3.9 | ATTanz_1_CG10190 and ATTanz_1_CG10540 and ATTanz_1_CG11360 and ATTanz_1_CG11450 and ATTanz_1_1G15490 and ATTanz_1_1G42390 and ATTanz_1_1G59910 and ATTanz_1_1G70640 and ATTanz_1_2G14190 and ATTanz_1_2G29960 and ATTanz_1_3G30260 and ATTanz_1_3G46540 and ATTanz_1_4G28350 and AtCg00070 and AtCg00080 and AtCg00220 and AtCg00270 and AtCg00300 and AtCg00550 and AtCg00560 and AtCg00570 and AtCg00580 and AtCg00690 and AtCg00700 | -
photosystem II | 2 H2O, water [chloroplast] + 4 H+, proton [chloroplast] + 4 Photon [chloroplast] + 2 Plastoquinone-9 [chloroplast] + 0.00847227 prot_G00024 [chloroplast] + 0.00585607 prot_G00137 [chloroplast] + 0.00852701 prot_G00232 [chloroplast] + 0.0043989 prot_G00284 [chloroplast] + 0.00411388 prot_G00503 [chloroplast] + 0.00354605 prot_G00579 [chloroplast] + 0.0105973 prot_G00800 [chloroplast] + 0.00334461 prot_G00816 [chloroplast] + 0.00721216 prot_G01079 [chloroplast] + 0.0266649 prot_G01698 [chloroplast] + 0.0118793 prot_G01706 [chloroplast] + 0.0033811 prot_G01722 [chloroplast] + 0.0167511 prot_G01767 [chloroplast] + 0.0144323 prot_P56761 [chloroplast] + 0.00342562 prot_P56779 [chloroplast] + 0.00150243 prot_P56781 [chloroplast] + 0.0025454 prot_P56782 [chloroplast] + 0.00239724 prot_P56790 [chloroplast] + 0.00163125 prot_P60129 [chloroplast] + 0.00139477 prot_P61839 [chloroplast] + 0.00161446 prot_P62095 [chloroplast] + 0.00152104 prot_P62100 [chloroplast] + 0.00138054 prot_P62109 [chloroplast] + 0.00172321 prot_P62113 [chloroplast] => O2, oxygen [chloroplast] + 4 H+, proton [thylakoidLumen] + 2 Plastoquinol-9 [chloroplast] | several | 1.10.3.9 | ATTanz_1_CG10190 and ATTanz_1_CG10540 and ATTanz_1_CG11350 and ATTanz_1_CG11460 and ATTanz_1_1G15490 and ATTanz_1_1G42390 and ATTanz_1_1G59910 and ATTanz_1_1G70640 and ATTanz_1_2G14190 and ATTanz_1_2G29960 and ATTanz_1_3G30260 and ATTanz_1_3G46540 and ATTanz_1_4G28350 and AtCg00070 and AtCg00080 and AtCg00220 and AtCg00270 and AtCg00300 and AtCg00550 and AtCg00560 and AtCg00570 and AtCg00580 and AtCg00690 and AtCg00700 | -
photosystem II | 2 H2O, water [chloroplast] + 4 H+, proton [chloroplast] + 4 Photon [chloroplast] + 2 Plastoquinone-9 [chloroplast] + 0.00847227 prot_G00024 [chloroplast] + 0.00585607 prot_G00137 [chloroplast] + 0.00852701 prot_G00232 [chloroplast] + 0.0043989 prot_G00284 [chloroplast] + 0.00411388 prot_G00503 [chloroplast] + 0.00354605 prot_G00579 [chloroplast] + 0.0105973 prot_G00800 [chloroplast] + 0.00334461 prot_G00816 [chloroplast] + 0.00721216 prot_G01079 [chloroplast] + 0.0033811 prot_G01684 [chloroplast] + 0.0118793 prot_G01706 [chloroplast] + 0.0167511 prot_G01767 [chloroplast] + 0.014829 prot_G01779 [chloroplast] + 0.0144323 prot_P56761 [chloroplast] + 0.00342562 prot_P56779 [chloroplast] + 0.00150243 prot_P56781 [chloroplast] + 0.0025454 prot_P56782 [chloroplast] + 0.00239724 prot_P56790 [chloroplast] + 0.00163125 prot_P60129 [chloroplast] + 0.00139477 prot_P61839 [chloroplast] + 0.00161446 prot_P62095 [chloroplast] + 0.00152104 prot_P62100 [chloroplast] + 0.00138054 prot_P62109 [chloroplast] + 0.00172321 prot_P62113 [chloroplast] => O2, oxygen [chloroplast] + 4 H+, proton [thylakoidLumen] + 2 Plastoquinol-9 [chloroplast] | several | 1.10.3.9 | ATTanz_1_CG10190 and ATTanz_1_CG10430 and ATTanz_1_CG11350 and ATTanz_1_CG11570 and ATTanz_1_1G15490 and ATTanz_1_1G42390 and ATTanz_1_1G59910 and ATTanz_1_1G70640 and ATTanz_1_2G14190 and ATTanz_1_2G29960 and ATTanz_1_3G30260 and ATTanz_1_3G46540 and ATTanz_1_4G28350 and AtCg00070 and AtCg00080 and AtCg00220 and AtCg00270 and AtCg00300 and AtCg00550 and AtCg00560 and AtCg00570 and AtCg00580 and AtCg00690 and AtCg00700 | -
photosystem II | 2 H2O, water [chloroplast] + 4 H+, proton [chloroplast] + 4 Photon [chloroplast] + 2 Plastoquinone-9 [chloroplast] + 0.00847227 prot_G00024 [chloroplast] + 0.00585607 prot_G00137 [chloroplast] + 0.00852701 prot_G00232 [chloroplast] + 0.0043989 prot_G00284 [chloroplast] + 0.00411388 prot_G00503 [chloroplast] + 0.00354605 prot_G00579 [chloroplast] + 0.00334461 prot_G00816 [chloroplast] + 0.00721216 prot_G01079 [chloroplast] + 0.0106338 prot_G01365 [chloroplast] + 0.0118793 prot_G01589 [chloroplast] + 0.0266649 prot_G01696 [chloroplast] + 0.0033811 prot_G01765 [chloroplast] + 0.0167511 prot_G01767 [chloroplast] + 0.0144323 prot_P56761 [chloroplast] + 0.00342562 prot_P56779 [chloroplast] + 0.00150243 prot_P56781 [chloroplast] + 0.0025454 prot_P56782 [chloroplast] + 0.00239724 prot_P56790 [chloroplast] + 0.00163125 prot_P60129 [chloroplast] + 0.00139477 prot_P61839 [chloroplast] + 0.00161446 prot_P62095 [chloroplast] + 0.00152104 prot_P62100 [chloroplast] + 0.00138054 prot_P62109 [chloroplast] + 0.00172321 prot_P62113 [chloroplast] => O2, oxygen [chloroplast] + 4 H+, proton [thylakoidLumen] + 2 Plastoquinol-9 [chloroplast] | several | 1.10.3.9 | ATTanz_1_CG10300 and ATTanz_1_CG10590 and ATTanz_1_CG11350 and ATTanz_1_CG11360 and ATTanz_1_1G15490 and ATTanz_1_1G42390 and ATTanz_1_1G59910 and ATTanz_1_1G70640 and ATTanz_1_2G14190 and ATTanz_1_2G29960 and ATTanz_1_3G30260 and ATTanz_1_4G28350 and ATTanz_1_5G66040 and AtCg00070 and AtCg00080 and AtCg00220 and AtCg00270 and AtCg00300 and AtCg00550 and AtCg00560 and AtCg00570 and AtCg00580 and AtCg00690 and AtCg00700 | -
photosystem II | 2 H2O, water [chloroplast] + 4 H+, proton [chloroplast] + 4 Photon [chloroplast] + 2 Plastoquinone-9 [chloroplast] + 0.00847227 prot_G00024 [chloroplast] + 0.00585607 prot_G00137 [chloroplast] + 0.00852701 prot_G00232 [chloroplast] + 0.0043989 prot_G00284 [chloroplast] + 0.00411388 prot_G00503 [chloroplast] + 0.00354605 prot_G00579 [chloroplast] + 0.0105973 prot_G00800 [chloroplast] + 0.00334461 prot_G00816 [chloroplast] + 0.00721216 prot_G01079 [chloroplast] + 0.0266649 prot_G01696 [chloroplast] + 0.0033811 prot_G01722 [chloroplast] + 0.0118793 prot_G01726 [chloroplast] + 0.0170967 prot_G01731 [chloroplast] + 0.0144323 prot_P56761 [chloroplast] + 0.00342562 prot_P56779 [chloroplast] + 0.00150243 prot_P56781 [chloroplast] + 0.0025454 prot_P56782 [chloroplast] + 0.00239724 prot_P56790 [chloroplast] + 0.00163125 prot_P60129 [chloroplast] + 0.00139477 prot_P61839 [chloroplast] + 0.00161446 prot_P62095 [chloroplast] + 0.00152104 prot_P62100 [chloroplast] + 0.00138054 prot_P62109 [chloroplast] + 0.00172321 prot_P62113 [chloroplast] => O2, oxygen [chloroplast] + 4 H+, proton [thylakoidLumen] + 2 Plastoquinol-9 [chloroplast] | several | 1.10.3.9 | ATTanz_1_CG10040 and ATTanz_1_CG10590 and ATTanz_1_CG11450 and ATTanz_1_CG11460 and ATTanz_1_1G15490 and ATTanz_1_1G42390 and ATTanz_1_1G59910 and ATTanz_1_1G70640 and ATTanz_1_2G14190 and ATTanz_1_2G29960 and ATTanz_1_3G30260 and ATTanz_1_3G46540 and ATTanz_1_4G28350 and AtCg00070 and AtCg00080 and AtCg00220 and AtCg00270 and AtCg00300 and AtCg00550 and AtCg00560 and AtCg00570 and AtCg00580 and AtCg00690 and AtCg00700 | -
photosystem II | 2 H2O, water [chloroplast] + 4 H+, proton [chloroplast] + 4 Photon [chloroplast] + 2 Plastoquinone-9 [chloroplast] + 0.00847227 prot_G00024 [chloroplast] + 0.00585607 prot_G00137 [chloroplast] + 0.00852701 prot_G00232 [chloroplast] + 0.0043989 prot_G00284 [chloroplast] + 0.00411388 prot_G00503 [chloroplast] + 0.00354605 prot_G00579 [chloroplast] + 0.0105973 prot_G00800 [chloroplast] + 0.00334461 prot_G00816 [chloroplast] + 0.00721216 prot_G01079 [chloroplast] + 0.0118793 prot_G01706 [chloroplast] + 0.0033811 prot_G01722 [chloroplast] + 0.0170967 prot_G01731 [chloroplast] + 0.014829 prot_G01779 [chloroplast] + 0.0144323 prot_P56761 [chloroplast] + 0.00342562 prot_P56779 [chloroplast] + 0.00150243 prot_P56781 [chloroplast] + 0.0025454 prot_P56782 [chloroplast] + 0.00239724 prot_P56790 [chloroplast] + 0.00163125 prot_P60129 [chloroplast] + 0.00139477 prot_P61839 [chloroplast] + 0.00161446 prot_P62095 [chloroplast] + 0.00152104 prot_P62100 [chloroplast] + 0.00138054 prot_P62109 [chloroplast] + 0.00172321 prot_P62113 [chloroplast] => O2, oxygen [chloroplast] + 4 H+, proton [thylakoidLumen] + 2 Plastoquinol-9 [chloroplast] | several | 1.10.3.9 | ATTanz_1_CG10190 and ATTanz_1_CG10430 and ATTanz_1_CG11450 and ATTanz_1_CG11460 and ATTanz_1_1G15490 and ATTanz_1_1G42390 and ATTanz_1_1G59910 and ATTanz_1_1G70640 and ATTanz_1_2G14190 and ATTanz_1_2G29960 and ATTanz_1_3G30260 and ATTanz_1_3G46540 and ATTanz_1_4G28350 and AtCg00070 and AtCg00080 and AtCg00220 and AtCg00270 and AtCg00300 and AtCg00550 and AtCg00560 and AtCg00570 and AtCg00580 and AtCg00690 and AtCg00700 | -
photosystem II | 2 H2O, water [chloroplast] + 4 H+, proton [chloroplast] + 4 Photon [chloroplast] + 2 Plastoquinone-9 [chloroplast] + 0.00847227 prot_G00024 [chloroplast] + 0.00585607 prot_G00137 [chloroplast] + 0.00852701 prot_G00232 [chloroplast] + 0.0043989 prot_G00284 [chloroplast] + 0.00411388 prot_G00503 [chloroplast] + 0.00354605 prot_G00579 [chloroplast] + 0.0105973 prot_G00800 [chloroplast] + 0.00334461 prot_G00816 [chloroplast] + 0.00721216 prot_G01079 [chloroplast] + 0.0118793 prot_G01575 [chloroplast] + 0.0266649 prot_G01619 [chloroplast] + 0.0033811 prot_G01684 [chloroplast] + 0.0167511 prot_G01767 [chloroplast] + 0.0144323 prot_P56761 [chloroplast] + 0.00342562 prot_P56779 [chloroplast] + 0.00150243 prot_P56781 [chloroplast] + 0.0025454 prot_P56782 [chloroplast] + 0.00239724 prot_P56790 [chloroplast] + 0.00163125 prot_P60129 [chloroplast] + 0.00139477 prot_P61839 [chloroplast] + 0.00161446 prot_P62095 [chloroplast] + 0.00152104 prot_P62100 [chloroplast] + 0.00138054 prot_P62109 [chloroplast] + 0.00172321 prot_P62113 [chloroplast] => O2, oxygen [chloroplast] + 4 H+, proton [thylakoidLumen] + 2 Plastoquinol-9 [chloroplast] | several | 1.10.3.9 | ATTanz_1_CG10110 and ATTanz_1_CG10500 and ATTanz_1_CG11350 and ATTanz_1_CG11570 and ATTanz_1_1G15490 and ATTanz_1_1G42390 and ATTanz_1_1G59910 and ATTanz_1_1G70640 and ATTanz_1_2G14190 and ATTanz_1_2G29960 and ATTanz_1_3G30260 and ATTanz_1_3G46540 and ATTanz_1_4G28350 and AtCg00070 and AtCg00080 and AtCg00220 and AtCg00270 and AtCg00300 and AtCg00550 and AtCg00560 and AtCg00570 and AtCg00580 and AtCg00690 and AtCg00700 | -
photosystem II | 2 H2O, water [chloroplast] + 4 H+, proton [chloroplast] + 4 Photon [chloroplast] + 2 Plastoquinone-9 [chloroplast] + 0.00847227 prot_G00024 [chloroplast] + 0.00585607 prot_G00137 [chloroplast] + 0.00852701 prot_G00232 [chloroplast] + 0.0043989 prot_G00284 [chloroplast] + 0.00411388 prot_G00503 [chloroplast] + 0.00354605 prot_G00579 [chloroplast] + 0.0105973 prot_G00800 [chloroplast] + 0.00334461 prot_G00816 [chloroplast] + 0.00721216 prot_G01079 [chloroplast] + 0.0118793 prot_G01589 [chloroplast] + 0.0266649 prot_G01619 [chloroplast] + 0.0033811 prot_G01684 [chloroplast] + 0.0170967 prot_G01717 [chloroplast] + 0.0144323 prot_P56761 [chloroplast] + 0.00342562 prot_P56779 [chloroplast] + 0.00150243 prot_P56781 [chloroplast] + 0.0025454 prot_P56782 [chloroplast] + 0.00239724 prot_P56790 [chloroplast] + 0.00163125 prot_P60129 [chloroplast] + 0.00139477 prot_P61839 [chloroplast] + 0.00161446 prot_P62095 [chloroplast] + 0.00152104 prot_P62100 [chloroplast] + 0.00138054 prot_P62109 [chloroplast] + 0.00172321 prot_P62113 [chloroplast] => O2, oxygen [chloroplast] + 4 H+, proton [thylakoidLumen] + 2 Plastoquinol-9 [chloroplast] | several | 1.10.3.9 | ATTanz_1_CG10300 and ATTanz_1_CG10500 and ATTanz_1_CG11150 and ATTanz_1_CG11570 and ATTanz_1_1G15490 and ATTanz_1_1G42390 and ATTanz_1_1G59910 and ATTanz_1_1G70640 and ATTanz_1_2G14190 and ATTanz_1_2G29960 and ATTanz_1_3G30260 and ATTanz_1_3G46540 and ATTanz_1_4G28350 and AtCg00070 and AtCg00080 and AtCg00220 and AtCg00270 and AtCg00300 and AtCg00550 and AtCg00560 and AtCg00570 and AtCg00580 and AtCg00690 and AtCg00700 | -
photosystem II | 2 H2O, water [chloroplast] + 4 H+, proton [chloroplast] + 4 Photon [chloroplast] + 2 Plastoquinone-9 [chloroplast] + 0.00847227 prot_G00024 [chloroplast] + 0.00585607 prot_G00137 [chloroplast] + 0.00852701 prot_G00232 [chloroplast] + 0.0043989 prot_G00284 [chloroplast] + 0.00411388 prot_G00503 [chloroplast] + 0.00354605 prot_G00579 [chloroplast] + 0.0105973 prot_G00800 [chloroplast] + 0.00334461 prot_G00816 [chloroplast] + 0.00721216 prot_G01079 [chloroplast] + 0.0118793 prot_G01575 [chloroplast] + 0.0170967 prot_G01673 [chloroplast] + 0.0033811 prot_G01684 [chloroplast] + 0.0266649 prot_G01696 [chloroplast] + 0.0144323 prot_P56761 [chloroplast] + 0.00342562 prot_P56779 [chloroplast] + 0.00150243 prot_P56781 [chloroplast] + 0.0025454 prot_P56782 [chloroplast] + 0.00239724 prot_P56790 [chloroplast] + 0.00163125 prot_P60129 [chloroplast] + 0.00139477 prot_P61839 [chloroplast] + 0.00161446 prot_P62095 [chloroplast] + 0.00152104 prot_P62100 [chloroplast] + 0.00138054 prot_P62109 [chloroplast] + 0.00172321 prot_P62113 [chloroplast] => O2, oxygen [chloroplast] + 4 H+, proton [thylakoidLumen] + 2 Plastoquinol-9 [chloroplast] | several | 1.10.3.9 | ATTanz_1_CG10110 and ATTanz_1_CG10590 and ATTanz_1_CG11250 and ATTanz_1_CG11570 and ATTanz_1_1G15490 and ATTanz_1_1G42390 and ATTanz_1_1G59910 and ATTanz_1_1G70640 and ATTanz_1_2G14190 and ATTanz_1_2G29960 and ATTanz_1_3G30260 and ATTanz_1_3G46540 and ATTanz_1_4G28350 and AtCg00070 and AtCg00080 and AtCg00220 and AtCg00270 and AtCg00300 and AtCg00550 and AtCg00560 and AtCg00570 and AtCg00580 and AtCg00690 and AtCg00700 | -
photosystem II | 2 H2O, water [chloroplast] + 4 H+, proton [chloroplast] + 4 Photon [chloroplast] + 2 Plastoquinone-9 [chloroplast] + 0.00847227 prot_G00024 [chloroplast] + 0.00585607 prot_G00137 [chloroplast] + 0.00852701 prot_G00232 [chloroplast] + 0.0043989 prot_G00284 [chloroplast] + 0.00411388 prot_G00503 [chloroplast] + 0.00354605 prot_G00579 [chloroplast] + 0.0105973 prot_G00800 [chloroplast] + 0.00334461 prot_G00816 [chloroplast] + 0.00721216 prot_G01079 [chloroplast] + 0.0118793 prot_G01575 [chloroplast] + 0.0266649 prot_G01619 [chloroplast] + 0.0033811 prot_G01722 [chloroplast] + 0.0170967 prot_G01731 [chloroplast] + 0.0144323 prot_P56761 [chloroplast] + 0.00342562 prot_P56779 [chloroplast] + 0.00150243 prot_P56781 [chloroplast] + 0.0025454 prot_P56782 [chloroplast] + 0.00239724 prot_P56790 [chloroplast] + 0.00163125 prot_P60129 [chloroplast] + 0.00139477 prot_P61839 [chloroplast] + 0.00161446 prot_P62095 [chloroplast] + 0.00152104 prot_P62100 [chloroplast] + 0.00138054 prot_P62109 [chloroplast] + 0.00172321 prot_P62113 [chloroplast] => O2, oxygen [chloroplast] + 4 H+, proton [thylakoidLumen] + 2 Plastoquinol-9 [chloroplast] | several | 1.10.3.9 | ATTanz_1_CG10110 and ATTanz_1_CG10500 and ATTanz_1_CG11450 and ATTanz_1_CG11460 and ATTanz_1_1G15490 and ATTanz_1_1G42390 and ATTanz_1_1G59910 and ATTanz_1_1G70640 and ATTanz_1_2G14190 and ATTanz_1_2G29960 and ATTanz_1_3G30260 and ATTanz_1_3G46540 and ATTanz_1_4G28350 and AtCg00070 and AtCg00080 and AtCg00220 and AtCg00270 and AtCg00300 and AtCg00550 and AtCg00560 and AtCg00570 and AtCg00580 and AtCg00690 and AtCg00700 | -
photosystem II | 2 H2O, water [chloroplast] + 4 H+, proton [chloroplast] + 4 Photon [chloroplast] + 2 Plastoquinone-9 [chloroplast] + 0.00847227 prot_G00024 [chloroplast] + 0.00585607 prot_G00137 [chloroplast] + 0.00852701 prot_G00232 [chloroplast] + 0.0043989 prot_G00284 [chloroplast] + 0.00411388 prot_G00503 [chloroplast] + 0.00354605 prot_G00579 [chloroplast] + 0.0105973 prot_G00800 [chloroplast] + 0.00334461 prot_G00816 [chloroplast] + 0.00721216 prot_G01079 [chloroplast] + 0.0106965 prot_G01588 [chloroplast] + 0.0033811 prot_G01664 [chloroplast] + 0.0266649 prot_G01698 [chloroplast] + 0.0167511 prot_G01767 [chloroplast] + 0.0144323 prot_P56761 [chloroplast] + 0.00342562 prot_P56779 [chloroplast] + 0.00150243 prot_P56781 [chloroplast] + 0.0025454 prot_P56782 [chloroplast] + 0.00239724 prot_P56790 [chloroplast] + 0.00163125 prot_P60129 [chloroplast] + 0.00139477 prot_P61839 [chloroplast] + 0.00161446 prot_P62095 [chloroplast] + 0.00152104 prot_P62100 [chloroplast] + 0.00138054 prot_P62109 [chloroplast] + 0.00172321 prot_P62113 [chloroplast] => O2, oxygen [chloroplast] + 4 H+, proton [thylakoidLumen] + 2 Plastoquinol-9 [chloroplast] | several | 1.10.3.9 | ATTanz_1_CG10360 and ATTanz_1_CG10540 and ATTanz_1_CG11260 and ATTanz_1_CG11350 and ATTanz_1_1G15490 and ATTanz_1_1G42390 and ATTanz_1_1G59910 and ATTanz_1_1G70640 and ATTanz_1_2G14190 and ATTanz_1_2G29960 and ATTanz_1_3G30260 and ATTanz_1_3G46540 and ATTanz_1_4G28350 and AtCg00070 and AtCg00080 and AtCg00220 and AtCg00270 and AtCg00300 and AtCg00550 and AtCg00560 and AtCg00570 and AtCg00580 and AtCg00690 and AtCg00700 | -
photosystem II | 2 H2O, water [chloroplast] + 4 H+, proton [chloroplast] + 4 Photon [chloroplast] + 2 Plastoquinone-9 [chloroplast] + 0.00847227 prot_G00024 [chloroplast] + 0.00585607 prot_G00137 [chloroplast] + 0.00852701 prot_G00232 [chloroplast] + 0.0043989 prot_G00284 [chloroplast] + 0.00411388 prot_G00503 [chloroplast] + 0.00354605 prot_G00579 [chloroplast] + 0.0105973 prot_G00800 [chloroplast] + 0.00334461 prot_G00816 [chloroplast] + 0.00721216 prot_G01079 [chloroplast] + 0.0106965 prot_G01588 [chloroplast] + 0.0170967 prot_G01673 [chloroplast] + 0.0266649 prot_G01698 [chloroplast] + 0.0033811 prot_G01765 [chloroplast] + 0.0144323 prot_P56761 [chloroplast] + 0.00342562 prot_P56779 [chloroplast] + 0.00150243 prot_P56781 [chloroplast] + 0.0025454 prot_P56782 [chloroplast] + 0.00239724 prot_P56790 [chloroplast] + 0.00163125 prot_P60129 [chloroplast] + 0.00139477 prot_P61839 [chloroplast] + 0.00161446 prot_P62095 [chloroplast] + 0.00152104 prot_P62100 [chloroplast] + 0.00138054 prot_P62109 [chloroplast] + 0.00172321 prot_P62113 [chloroplast] => O2, oxygen [chloroplast] + 4 H+, proton [thylakoidLumen] + 2 Plastoquinol-9 [chloroplast] | several | 1.10.3.9 | ATTanz_1_CG10360 and ATTanz_1_CG10540 and ATTanz_1_CG11250 and ATTanz_1_CG11360 and ATTanz_1_1G15490 and ATTanz_1_1G42390 and ATTanz_1_1G59910 and ATTanz_1_1G70640 and ATTanz_1_2G14190 and ATTanz_1_2G29960 and ATTanz_1_3G30260 and ATTanz_1_3G46540 and ATTanz_1_4G28350 and AtCg00070 and AtCg00080 and AtCg00220 and AtCg00270 and AtCg00300 and AtCg00550 and AtCg00560 and AtCg00570 and AtCg00580 and AtCg00690 and AtCg00700 | -
photosystem II | 2 H2O, water [chloroplast] + 4 H+, proton [chloroplast] + 4 Photon [chloroplast] + 2 Plastoquinone-9 [chloroplast] + 0.00847227 prot_G00024 [chloroplast] + 0.00585607 prot_G00137 [chloroplast] + 0.00852701 prot_G00232 [chloroplast] + 0.0043989 prot_G00284 [chloroplast] + 0.00411388 prot_G00503 [chloroplast] + 0.00354605 prot_G00579 [chloroplast] + 0.0105973 prot_G00800 [chloroplast] + 0.00334461 prot_G00816 [chloroplast] + 0.00721216 prot_G01079 [chloroplast] + 0.0106965 prot_G01588 [chloroplast] + 0.0266649 prot_G01698 [chloroplast] + 0.0170967 prot_G01731 [chloroplast] + 0.0033811 prot_G01740 [chloroplast] + 0.0144323 prot_P56761 [chloroplast] + 0.00342562 prot_P56779 [chloroplast] + 0.00150243 prot_P56781 [chloroplast] + 0.0025454 prot_P56782 [chloroplast] + 0.00239724 prot_P56790 [chloroplast] + 0.00163125 prot_P60129 [chloroplast] + 0.00139477 prot_P61839 [chloroplast] + 0.00161446 prot_P62095 [chloroplast] + 0.00152104 prot_P62100 [chloroplast] + 0.00138054 prot_P62109 [chloroplast] + 0.00172321 prot_P62113 [chloroplast] => O2, oxygen [chloroplast] + 4 H+, proton [thylakoidLumen] + 2 Plastoquinol-9 [chloroplast] | several | 1.10.3.9 | ATTanz_1_CG10360 and ATTanz_1_CG10540 and ATTanz_1_CG11160 and ATTanz_1_CG11450 and ATTanz_1_1G15490 and ATTanz_1_1G42390 and ATTanz_1_1G59910 and ATTanz_1_1G70640 and ATTanz_1_2G14190 and ATTanz_1_2G29960 and ATTanz_1_3G30260 and ATTanz_1_3G46540 and ATTanz_1_4G28350 and AtCg00070 and AtCg00080 and AtCg00220 and AtCg00270 and AtCg00300 and AtCg00550 and AtCg00560 and AtCg00570 and AtCg00580 and AtCg00690 and AtCg00700 | -
photosystem II | 2 H2O, water [chloroplast] + 4 H+, proton [chloroplast] + 4 Photon [chloroplast] + 2 Plastoquinone-9 [chloroplast] + 0.00847227 prot_G00024 [chloroplast] + 0.00585607 prot_G00137 [chloroplast] + 0.00852701 prot_G00232 [chloroplast] + 0.0043989 prot_G00284 [chloroplast] + 0.00411388 prot_G00503 [chloroplast] + 0.00354605 prot_G00579 [chloroplast] + 0.0105973 prot_G00800 [chloroplast] + 0.00334461 prot_G00816 [chloroplast] + 0.00721216 prot_G01079 [chloroplast] + 0.0106965 prot_G01588 [chloroplast] + 0.0266649 prot_G01698 [chloroplast] + 0.0170967 prot_G01717 [chloroplast] + 0.0033811 prot_G01722 [chloroplast] + 0.0144323 prot_P56761 [chloroplast] + 0.00342562 prot_P56779 [chloroplast] + 0.00150243 prot_P56781 [chloroplast] + 0.0025454 prot_P56782 [chloroplast] + 0.00239724 prot_P56790 [chloroplast] + 0.00163125 prot_P60129 [chloroplast] + 0.00139477 prot_P61839 [chloroplast] + 0.00161446 prot_P62095 [chloroplast] + 0.00152104 prot_P62100 [chloroplast] + 0.00138054 prot_P62109 [chloroplast] + 0.00172321 prot_P62113 [chloroplast] => O2, oxygen [chloroplast] + 4 H+, proton [thylakoidLumen] + 2 Plastoquinol-9 [chloroplast] | several | 1.10.3.9 | ATTanz_1_CG10360 and ATTanz_1_CG10540 and ATTanz_1_CG11150 and ATTanz_1_CG11460 and ATTanz_1_1G15490 and ATTanz_1_1G42390 and ATTanz_1_1G59910 and ATTanz_1_1G70640 and ATTanz_1_2G14190 and ATTanz_1_2G29960 and ATTanz_1_3G30260 and ATTanz_1_3G46540 and ATTanz_1_4G28350 and AtCg00070 and AtCg00080 and AtCg00220 and AtCg00270 and AtCg00300 and AtCg00550 and AtCg00560 and AtCg00570 and AtCg00580 and AtCg00690 and AtCg00700 | -
photosystem II | 2 H2O, water [chloroplast] + 4 H+, proton [chloroplast] + 4 Photon [chloroplast] + 2 Plastoquinone-9 [chloroplast] + 0.00847227 prot_G00024 [chloroplast] + 0.00585607 prot_G00137 [chloroplast] + 0.00852701 prot_G00232 [chloroplast] + 0.0043989 prot_G00284 [chloroplast] + 0.00411388 prot_G00503 [chloroplast] + 0.00354605 prot_G00579 [chloroplast] + 0.00334461 prot_G00816 [chloroplast] + 0.00721216 prot_G01079 [chloroplast] + 0.0106338 prot_G01365 [chloroplast] + 0.0118793 prot_G01589 [chloroplast] + 0.0033811 prot_G01664 [chloroplast] + 0.0266649 prot_G01696 [chloroplast] + 0.0170967 prot_G01731 [chloroplast] + 0.0144323 prot_P56761 [chloroplast] + 0.00342562 prot_P56779 [chloroplast] + 0.00150243 prot_P56781 [chloroplast] + 0.0025454 prot_P56782 [chloroplast] + 0.00239724 prot_P56790 [chloroplast] + 0.00163125 prot_P60129 [chloroplast] + 0.00139477 prot_P61839 [chloroplast] + 0.00161446 prot_P62095 [chloroplast] + 0.00152104 prot_P62100 [chloroplast] + 0.00138054 prot_P62109 [chloroplast] + 0.00172321 prot_P62113 [chloroplast] => O2, oxygen [chloroplast] + 4 H+, proton [thylakoidLumen] + 2 Plastoquinol-9 [chloroplast] | several | 1.10.3.9 | ATTanz_1_CG10300 and ATTanz_1_CG10590 and ATTanz_1_CG11260 and ATTanz_1_CG11450 and ATTanz_1_1G15490 and ATTanz_1_1G42390 and ATTanz_1_1G59910 and ATTanz_1_1G70640 and ATTanz_1_2G14190 and ATTanz_1_2G29960 and ATTanz_1_3G30260 and ATTanz_1_4G28350 and ATTanz_1_5G66040 and AtCg00070 and AtCg00080 and AtCg00220 and AtCg00270 and AtCg00300 and AtCg00550 and AtCg00560 and AtCg00570 and AtCg00580 and AtCg00690 and AtCg00700 | -
photosystem II | 2 H2O, water [chloroplast] + 4 H+, proton [chloroplast] + 4 Photon [chloroplast] + 2 Plastoquinone-9 [chloroplast] + 0.00847227 prot_G00024 [chloroplast] + 0.00585607 prot_G00137 [chloroplast] + 0.00852701 prot_G00232 [chloroplast] + 0.0043989 prot_G00284 [chloroplast] + 0.00411388 prot_G00503 [chloroplast] + 0.00354605 prot_G00579 [chloroplast] + 0.0105973 prot_G00800 [chloroplast] + 0.00334461 prot_G00816 [chloroplast] + 0.00721216 prot_G01079 [chloroplast] + 0.0106965 prot_G01588 [chloroplast] + 0.0033811 prot_G01684 [chloroplast] + 0.0170967 prot_G01717 [chloroplast] + 0.014829 prot_G01779 [chloroplast] + 0.0144323 prot_P56761 [chloroplast] + 0.00342562 prot_P56779 [chloroplast] + 0.00150243 prot_P56781 [chloroplast] + 0.0025454 prot_P56782 [chloroplast] + 0.00239724 prot_P56790 [chloroplast] + 0.00163125 prot_P60129 [chloroplast] + 0.00139477 prot_P61839 [chloroplast] + 0.00161446 prot_P62095 [chloroplast] + 0.00152104 prot_P62100 [chloroplast] + 0.00138054 prot_P62109 [chloroplast] + 0.00172321 prot_P62113 [chloroplast] => O2, oxygen [chloroplast] + 4 H+, proton [thylakoidLumen] + 2 Plastoquinol-9 [chloroplast] | several | 1.10.3.9 | ATTanz_1_CG10360 and ATTanz_1_CG10430 and ATTanz_1_CG11150 and ATTanz_1_CG11570 and ATTanz_1_1G15490 and ATTanz_1_1G42390 and ATTanz_1_1G59910 and ATTanz_1_1G70640 and ATTanz_1_2G14190 and ATTanz_1_2G29960 and ATTanz_1_3G30260 and ATTanz_1_3G46540 and ATTanz_1_4G28350 and AtCg00070 and AtCg00080 and AtCg00220 and AtCg00270 and AtCg00300 and AtCg00550 and AtCg00560 and AtCg00570 and AtCg00580 and AtCg00690 and AtCg00700 | -
photosystem II | 2 H2O, water [chloroplast] + 4 H+, proton [chloroplast] + 4 Photon [chloroplast] + 2 Plastoquinone-9 [chloroplast] + 0.00847227 prot_G00024 [chloroplast] + 0.00585607 prot_G00137 [chloroplast] + 0.00852701 prot_G00232 [chloroplast] + 0.0043989 prot_G00284 [chloroplast] + 0.00411388 prot_G00503 [chloroplast] + 0.00354605 prot_G00579 [chloroplast] + 0.0105973 prot_G00800 [chloroplast] + 0.00334461 prot_G00816 [chloroplast] + 0.00721216 prot_G01079 [chloroplast] + 0.0118793 prot_G01589 [chloroplast] + 0.0266649 prot_G01619 [chloroplast] + 0.0033811 prot_G01765 [chloroplast] + 0.0167511 prot_G01767 [chloroplast] + 0.0144323 prot_P56761 [chloroplast] + 0.00342562 prot_P56779 [chloroplast] + 0.00150243 prot_P56781 [chloroplast] + 0.0025454 prot_P56782 [chloroplast] + 0.00239724 prot_P56790 [chloroplast] + 0.00163125 prot_P60129 [chloroplast] + 0.00139477 prot_P61839 [chloroplast] + 0.00161446 prot_P62095 [chloroplast] + 0.00152104 prot_P62100 [chloroplast] + 0.00138054 prot_P62109 [chloroplast] + 0.00172321 prot_P62113 [chloroplast] => O2, oxygen [chloroplast] + 4 H+, proton [thylakoidLumen] + 2 Plastoquinol-9 [chloroplast] | several | 1.10.3.9 | ATTanz_1_CG10300 and ATTanz_1_CG10500 and ATTanz_1_CG11350 and ATTanz_1_CG11360 and ATTanz_1_1G15490 and ATTanz_1_1G42390 and ATTanz_1_1G59910 and ATTanz_1_1G70640 and ATTanz_1_2G14190 and ATTanz_1_2G29960 and ATTanz_1_3G30260 and ATTanz_1_3G46540 and ATTanz_1_4G28350 and AtCg00070 and AtCg00080 and AtCg00220 and AtCg00270 and AtCg00300 and AtCg00550 and AtCg00560 and AtCg00570 and AtCg00580 and AtCg00690 and AtCg00700 | -
photosystem II | 2 H2O, water [chloroplast] + 4 H+, proton [chloroplast] + 4 Photon [chloroplast] + 2 Plastoquinone-9 [chloroplast] + 0.00847227 prot_G00024 [chloroplast] + 0.00585607 prot_G00137 [chloroplast] + 0.00852701 prot_G00232 [chloroplast] + 0.0043989 prot_G00284 [chloroplast] + 0.00411388 prot_G00503 [chloroplast] + 0.00354605 prot_G00579 [chloroplast] + 0.0105973 prot_G00800 [chloroplast] + 0.00334461 prot_G00816 [chloroplast] + 0.00721216 prot_G01079 [chloroplast] + 0.0118793 prot_G01589 [chloroplast] + 0.0266649 prot_G01619 [chloroplast] + 0.0033811 prot_G01664 [chloroplast] + 0.0170967 prot_G01731 [chloroplast] + 0.0144323 prot_P56761 [chloroplast] + 0.00342562 prot_P56779 [chloroplast] + 0.00150243 prot_P56781 [chloroplast] + 0.0025454 prot_P56782 [chloroplast] + 0.00239724 prot_P56790 [chloroplast] + 0.00163125 prot_P60129 [chloroplast] + 0.00139477 prot_P61839 [chloroplast] + 0.00161446 prot_P62095 [chloroplast] + 0.00152104 prot_P62100 [chloroplast] + 0.00138054 prot_P62109 [chloroplast] + 0.00172321 prot_P62113 [chloroplast] => O2, oxygen [chloroplast] + 4 H+, proton [thylakoidLumen] + 2 Plastoquinol-9 [chloroplast] | several | 1.10.3.9 | ATTanz_1_CG10300 and ATTanz_1_CG10500 and ATTanz_1_CG11260 and ATTanz_1_CG11450 and ATTanz_1_1G15490 and ATTanz_1_1G42390 and ATTanz_1_1G59910 and ATTanz_1_1G70640 and ATTanz_1_2G14190 and ATTanz_1_2G29960 and ATTanz_1_3G30260 and ATTanz_1_3G46540 and ATTanz_1_4G28350 and AtCg00070 and AtCg00080 and AtCg00220 and AtCg00270 and AtCg00300 and AtCg00550 and AtCg00560 and AtCg00570 and AtCg00580 and AtCg00690 and AtCg00700 | -
photosystem II | 2 H2O, water [chloroplast] + 4 H+, proton [chloroplast] + 4 Photon [chloroplast] + 2 Plastoquinone-9 [chloroplast] + 0.00847227 prot_G00024 [chloroplast] + 0.00585607 prot_G00137 [chloroplast] + 0.00852701 prot_G00232 [chloroplast] + 0.0043989 prot_G00284 [chloroplast] + 0.00411388 prot_G00503 [chloroplast] + 0.00354605 prot_G00579 [chloroplast] + 0.0105973 prot_G00800 [chloroplast] + 0.00334461 prot_G00816 [chloroplast] + 0.00721216 prot_G01079 [chloroplast] + 0.0118793 prot_G01589 [chloroplast] + 0.0266649 prot_G01619 [chloroplast] + 0.0170967 prot_G01673 [chloroplast] + 0.0033811 prot_G01722 [chloroplast] + 0.0144323 prot_P56761 [chloroplast] + 0.00342562 prot_P56779 [chloroplast] + 0.00150243 prot_P56781 [chloroplast] + 0.0025454 prot_P56782 [chloroplast] + 0.00239724 prot_P56790 [chloroplast] + 0.00163125 prot_P60129 [chloroplast] + 0.00139477 prot_P61839 [chloroplast] + 0.00161446 prot_P62095 [chloroplast] + 0.00152104 prot_P62100 [chloroplast] + 0.00138054 prot_P62109 [chloroplast] + 0.00172321 prot_P62113 [chloroplast] => O2, oxygen [chloroplast] + 4 H+, proton [thylakoidLumen] + 2 Plastoquinol-9 [chloroplast] | several | 1.10.3.9 | ATTanz_1_CG10300 and ATTanz_1_CG10500 and ATTanz_1_CG11250 and ATTanz_1_CG11460 and ATTanz_1_1G15490 and ATTanz_1_1G42390 and ATTanz_1_1G59910 and ATTanz_1_1G70640 and ATTanz_1_2G14190 and ATTanz_1_2G29960 and ATTanz_1_3G30260 and ATTanz_1_3G46540 and ATTanz_1_4G28350 and AtCg00070 and AtCg00080 and AtCg00220 and AtCg00270 and AtCg00300 and AtCg00550 and AtCg00560 and AtCg00570 and AtCg00580 and AtCg00690 and AtCg00700 | -
photosystem II | 2 H2O, water [chloroplast] + 4 H+, proton [chloroplast] + 4 Photon [chloroplast] + 2 Plastoquinone-9 [chloroplast] + 0.00847227 prot_G00024 [chloroplast] + 0.00585607 prot_G00137 [chloroplast] + 0.00852701 prot_G00232 [chloroplast] + 0.0043989 prot_G00284 [chloroplast] + 0.00411388 prot_G00503 [chloroplast] + 0.00354605 prot_G00579 [chloroplast] + 0.0105973 prot_G00800 [chloroplast] + 0.00334461 prot_G00816 [chloroplast] + 0.00721216 prot_G01079 [chloroplast] + 0.0266649 prot_G01619 [chloroplast] + 0.0170967 prot_G01673 [chloroplast] + 0.0033811 prot_G01684 [chloroplast] + 0.0118793 prot_G01706 [chloroplast] + 0.0144323 prot_P56761 [chloroplast] + 0.00342562 prot_P56779 [chloroplast] + 0.00150243 prot_P56781 [chloroplast] + 0.0025454 prot_P56782 [chloroplast] + 0.00239724 prot_P56790 [chloroplast] + 0.00163125 prot_P60129 [chloroplast] + 0.00139477 prot_P61839 [chloroplast] + 0.00161446 prot_P62095 [chloroplast] + 0.00152104 prot_P62100 [chloroplast] + 0.00138054 prot_P62109 [chloroplast] + 0.00172321 prot_P62113 [chloroplast] => O2, oxygen [chloroplast] + 4 H+, proton [thylakoidLumen] + 2 Plastoquinol-9 [chloroplast] | several | 1.10.3.9 | ATTanz_1_CG10190 and ATTanz_1_CG10500 and ATTanz_1_CG11250 and ATTanz_1_CG11570 and ATTanz_1_1G15490 and ATTanz_1_1G42390 and ATTanz_1_1G59910 and ATTanz_1_1G70640 and ATTanz_1_2G14190 and ATTanz_1_2G29960 and ATTanz_1_3G30260 and ATTanz_1_3G46540 and ATTanz_1_4G28350 and AtCg00070 and AtCg00080 and AtCg00220 and AtCg00270 and AtCg00300 and AtCg00550 and AtCg00560 and AtCg00570 and AtCg00580 and AtCg00690 and AtCg00700 | -
photosystem II | 2 H2O, water [chloroplast] + 4 H+, proton [chloroplast] + 4 Photon [chloroplast] + 2 Plastoquinone-9 [chloroplast] + 0.00847227 prot_G00024 [chloroplast] + 0.00585607 prot_G00137 [chloroplast] + 0.00852701 prot_G00232 [chloroplast] + 0.0043989 prot_G00284 [chloroplast] + 0.00411388 prot_G00503 [chloroplast] + 0.00354605 prot_G00579 [chloroplast] + 0.0105973 prot_G00800 [chloroplast] + 0.00334461 prot_G00816 [chloroplast] + 0.00721216 prot_G01079 [chloroplast] + 0.0118793 prot_G01575 [chloroplast] + 0.0266649 prot_G01696 [chloroplast] + 0.0170967 prot_G01731 [chloroplast] + 0.0033811 prot_G01765 [chloroplast] + 0.0144323 prot_P56761 [chloroplast] + 0.00342562 prot_P56779 [chloroplast] + 0.00150243 prot_P56781 [chloroplast] + 0.0025454 prot_P56782 [chloroplast] + 0.00239724 prot_P56790 [chloroplast] + 0.00163125 prot_P60129 [chloroplast] + 0.00139477 prot_P61839 [chloroplast] + 0.00161446 prot_P62095 [chloroplast] + 0.00152104 prot_P62100 [chloroplast] + 0.00138054 prot_P62109 [chloroplast] + 0.00172321 prot_P62113 [chloroplast] => O2, oxygen [chloroplast] + 4 H+, proton [thylakoidLumen] + 2 Plastoquinol-9 [chloroplast] | several | 1.10.3.9 | ATTanz_1_CG10110 and ATTanz_1_CG10590 and ATTanz_1_CG11360 and ATTanz_1_CG11450 and ATTanz_1_1G15490 and ATTanz_1_1G42390 and ATTanz_1_1G59910 and ATTanz_1_1G70640 and ATTanz_1_2G14190 and ATTanz_1_2G29960 and ATTanz_1_3G30260 and ATTanz_1_3G46540 and ATTanz_1_4G28350 and AtCg00070 and AtCg00080 and AtCg00220 and AtCg00270 and AtCg00300 and AtCg00550 and AtCg00560 and AtCg00570 and AtCg00580 and AtCg00690 and AtCg00700 | -

Subsystem: Lightreactions